Cardiolipin Biosynthesis CL(a-13:0/i-18:0/i-17:0/i-14:0) (SMP0047395, PW048301)

Organism: Homo sapiens
Category: Disease

Description:
Cardiolipin (CL) is an important component of the inner mitochondrial membrane where it constitutes about 20% of the total lipid composition. It is essential for the optimal function of numerous enzymes that are involved in mitochondrial energy metabolism. (Wikipedia) Cardiolipin biosynthesis occurs mainly in the mitochondria, but there also exists an alternative synthesis route for CDP-diacylglycerol that takes place in the endoplasmic reticulum. This second route may supplement this pathway. All membrane-localized enzymes are coloured dark green in the image. First, dihydroxyacetone phosphate (or glycerone phosphate) from glycolysis is used by the cytosolic enzyme glycerol-3-phosphate dehydrogenase [NAD(+)] to synthesize sn-glycerol 3-phosphate. Second, the mitochondrial outer membrane enzyme glycerol-3-phosphate acyltransferase esterifies an acyl-group to the sn-1 position of sn-glycerol 3-phosphate to form 1-acyl-sn-glycerol 3-phosphate (lysophosphatidic acid or LPA). Third, the enzyme 1-acyl-sn-glycerol-3-phosphate acyltransferase converts LPA into phosphatidic acid (PA or 1,2-diacyl-sn-glycerol 3-phosphate) by esterifying an acyl-group to the sn-2 position of the glycerol backbone. PA is then transferred to the inner mitochondrial membrane to continue cardiolipin synthesis. Fourth, magnesium-dependent phosphatidate cytidylyltransferase catalyzes the conversion of PA into CDP-diacylglycerol. Fifth, CDP-diacylglycerol--glycerol-3-phosphate 3-phosphatidyltransferase synthesizes phosphatidylglycerophosphate (PGP). Sixth, phosphatidylglycerophosphatase and protein-tyrosine phosphatase dephosphorylates PGP to form phosphatidylglycerol (PG). Last, cardiolipin synthase catalyzes the synthesis of cardiolipin by transferring a phosphatidyl group from a second CDP-diacylglycerol to PG. It requires a divalent metal cation cofactor. Newly synthesized cardiolipins undergo remodeling, a process carried out by the enzyme tafazzin. A mutated tafazzin gene disrupts this post-synthetic remodeling and causes Barth syndrome (BTHS), an X-linked human disease (PMID: 16973164). BTHS patients seem to lack acyl specificity and consequently, many potential cardiolipin species can exist (PMID: 16226238).

Proteins:
Phosphatidate cytidylyltransferase 2 (CDS2, O95674); Cardiolipin synthase (CRLS1, Q9UJA2); CDP-diacylglycerol--glycerol-3-phosphate 3-phosphatidyltransferase, mitochondrial (PGS1, Q32NB8); Glycerol-3-phosphate acyltransferase 1, mitochondrial (GPAM, Q9HCL2); Glycerol-3-phosphate dehydrogenase [NAD(+)], cytoplasmic (GPD1, P21695); Phosphatidylglycerophosphatase and protein-tyrosine phosphatase 1 (PTPMT1, Q8WUK0); 1-acyl-sn-glycerol-3-phosphate acyltransferase epsilon (AGPAT5, Q9NUQ2)

Metabolites:
Anteisotridecanoyl-CoA; CDP-DG(a-13:0/i-18:0); CDP-DG(i-17:0/i-14:0); CL(a-13:0/i-18:0/i-17:0/i-14:0); Coenzyme A; Cytidine monophosphate; Cytidine triphosphate; Dihydroxyacetone phosphate; Glycerol 3-phosphate; Hydrogen Ion; Isooctadecanoyl-CoA; LPA(a-13:0/0:0); NAD; NADH; PA(a-13:0/i-18:0); PG(a-13:0/i-18:0); PGP(a-13:0/i-18:0); Phosphate; Pyrophosphate; Water

Reactions and transport:
1. NADH + Dihydroxyacetone phosphate + Hydrogen Ion => NAD + Glycerol 3-phosphate; enzyme: Glycerol-3-phosphate dehydrogenase [NAD(+)], cytoplasmic (GPD1)
2. Anteisotridecanoyl-CoA + Glycerol 3-phosphate => Coenzyme A + LPA(a-13:0/0:0); enzyme: Glycerol-3-phosphate acyltransferase 1, mitochondrial (GPAM)
3. Isooctadecanoyl-CoA + LPA(a-13:0/0:0) => Coenzyme A + PA(a-13:0/i-18:0); enzyme: 1-acyl-sn-glycerol-3-phosphate acyltransferase epsilon (AGPAT5)
4. Cytidine triphosphate + PA(a-13:0/i-18:0) => CDP-DG(a-13:0/i-18:0) + Pyrophosphate; enzyme: Phosphatidate cytidylyltransferase 2 (CDS2); EC 2.7.7.41
5. CDP-DG(a-13:0/i-18:0) + Glycerol 3-phosphate => Cytidine monophosphate + PGP(a-13:0/i-18:0); enzyme: CDP-diacylglycerol--glycerol-3-phosphate 3-phosphatidyltransferase, mitochondrial (PGS1); EC 2.7.8.5
6. Water + PGP(a-13:0/i-18:0) => PG(a-13:0/i-18:0) + Phosphate; enzyme: Phosphatidylglycerophosphatase and protein-tyrosine phosphatase 1 (PTPMT1)
7. PG(a-13:0/i-18:0) + CDP-DG(i-17:0/i-14:0) => CL(a-13:0/i-18:0/i-17:0/i-14:0) + Cytidine monophosphate; enzyme: Cardiolipin synthase (CRLS1)

Linked pathways:
Glycolysis via Dihydroxyacetone phosphate

References:
PMID 16678169, PMID 21173190, PMID 22409430, PMID 18238778, PMID 16460752, PMID 24549054, PMID 7772607, PMID 14702039, PMID 17974005